A KEGG organism pathway
Organism: Burkholderia mallei 2000031063 (Prokaryotes > Bacteria > Betaproteobacteria > Burkholderia)
Genes are placed on KEGG's reference pathway by orthology. The organism may not use every step.

[Genes]
DM57_1832: beta-N-acetylhexosaminidase [K12373; EC 3.2.1.52]
DM57_2194: beta-mannosidase [K01192; EC 3.2.1.25]

Name of this pathway: Lysosome - Burkholderia mallei 2000031063
KEGG pathway bmai04142
Class: Cellular Processes > Transport and catabolism
